nocardicin A biosynthesis in an organism or community that the file does not name
Subsystem of metaCycRxns (SysBioChalmers/RAVEN), a genome-scale metabolic model of an organism or community that the file does not name. It holds 6 reactions.

1. RXN-17831
   L-Arginine + 5 ATP + 3 L-4-Hydroxyphenylglycine + L-Serine + H2O → 5 AMP + L-4-hydroxyphenylglycine-L-arginyl-D-4-hydroxyphenylglycine-L-seryl-L 4-hydroxyphenylglycine + 5 PPi + 5 H+

2. RXN-17832, EC 3.4.21.4
   L-4-hydroxyphenylglycine-L-arginyl-D-4-hydroxyphenylglycine-L-seryl-L 4-hydroxyphenylglycine + H2O → D-4-hydroxyphenylglycine-L-seryl-L 4-hydroxyphenylglycine + L-4-hydroxyphenylglycine-L-arginine

3. RXN-17833
   D-4-hydroxyphenylglycine-L-seryl-L 4-hydroxyphenylglycine → Nocardicin G + H2O

4. RXN-17837, EC 2.5.1.38
   Nocardicin G + S-Adenosyl-L-methionine → 5-Methylthioadenosine + Isonocardicin C + H+

5. RXN-17843, EC 5.1.1.14
   Isonocardicin C → Nocardicin C

6. RXN-17838
   Nocardicin C + 2 O2 + 3 H+ + 4 Reduced-ferredoxins → Nocardicin A + 4 Oxidized-ferredoxins + 3 H2O